Cell Envelope Biosynthesis in Alkaliphilus transvaalensis ATCC 700919
Subsystem of EMBL GEMs Alkaliphilus transvaalensis ATCC 700919, a genome-scale metabolic model of Alkaliphilus transvaalensis ATCC 700919. It holds 106 reactions and 36 genes.
The model file names no subsystems; reactions are grouped by the subsystem or pathway that their identifiers have in BiGG, VMH, KEGG or MetaCyc, so a group may be only a fragment of its pathway.

reaction | equation | compartment | EC | gene rule | PMID
3OAR40: 3-oxoacyl-[acyl-carrier-protein] reductase (n-C4:0) | Acetoacetyl-ACP + H+ + NADPH <=> (3R)-3-Hydroxyacyl-[acyl-carrier protein] + NADP+ | cytosol | 1.1.1.100 | WP_026475969.1 or WP_026478931.1 or WP_084281242.1 | -
3HAD40: 3-hydroxyacyl-[acyl-carrier-protein] dehydratase (n-C4:0) | (3R)-3-Hydroxyacyl-[acyl-carrier protein] => But-2-enoyl-[acyl-carrier protein] + H2O | cytosol | 4.2.1.58 | - | -
EAR40x: Enoyl-[acyl-carrier-protein] reductase (NADH) (n-C4:0) | But-2-enoyl-[acyl-carrier protein] + H+ + NADH => Butyryl-ACP (n-C4:0ACP) + NAD+ | cytosol | 2.3.1.- | WP_026475967.1 | -
3OAS60: 3-oxoacyl-[acyl-carrier-protein] synthase (n-C6:0) | Butyryl-ACP (n-C4:0ACP) + H+ + Malonyl-[acyl-carrier protein] => 3-Oxohexanoyl-[acyl-carrier protein] + Acyl carrier protein + CO2 | cytosol | 2.3.1.86 | WP_026475966.1 or WP_026475971.1 | -
3OAR60: 3-oxoacyl-[acyl-carrier-protein] reductase (n-C6:0) | 3-Oxohexanoyl-[acyl-carrier protein] + H+ + NADPH <=> (R)-3-Hydroxyhexanoyl-[acyl-carrier protein] + NADP+ | cytosol | 2.3.1.86 | WP_026475969.1 or WP_026478931.1 or WP_084281242.1 | -
3HAD60: 3-hydroxyacyl-[acyl-carrier-protein] dehydratase (n-C6:0) | (R)-3-Hydroxyhexanoyl-[acyl-carrier protein] => H2O + Trans-Hex-2-enoyl-[acyl-carrier protein] | cytosol | 4.2.1.59 | - | -
EAR60x: Enoyl-[acyl-carrier-protein] reductase (NADH) (n-C6:0) | H+ + NADH + Trans-Hex-2-enoyl-[acyl-carrier protein] => Hexanoyl-ACP (n-C6:0ACP) + NAD+ | cytosol | 2.3.1.- | WP_026475967.1 | -
3OAS80: 3-oxoacyl-[acyl-carrier-protein] synthase (n-C8:0) | H+ + Hexanoyl-ACP (n-C6:0ACP) + Malonyl-[acyl-carrier protein] => 3-Oxooctanoyl-[acyl-carrier protein] + Acyl carrier protein + CO2 | cytosol | 2.3.1.86 | WP_026475966.1 or WP_026475971.1 | -
3OAR80: 3-oxoacyl-[acyl-carrier-protein] reductase (n-C8:0) | 3-Oxooctanoyl-[acyl-carrier protein] + H+ + NADPH <=> (R)-3-Hydroxyoctanoyl-[acyl-carrier protein] + NADP+ | cytosol | 2.3.1.86 | WP_026475969.1 or WP_026478931.1 or WP_084281242.1 | -
3HAD80: 3-hydroxyacyl-[acyl-carrier-protein] dehydratase (n-C8:0) | (R)-3-Hydroxyoctanoyl-[acyl-carrier protein] => H2O + Trans-Oct-2-enoyl-[acyl-carrier protein] | cytosol | 4.2.1.59 | - | -
EAR80x: Enoyl-[acyl-carrier-protein] reductase (NADH) (n-C8:0) | H+ + NADH + Trans-Oct-2-enoyl-[acyl-carrier protein] => NAD+ + Octanoyl-ACP (n-C8:0ACP) | cytosol | 2.3.1.- | WP_026475967.1 | -
3OAS100: 3-oxoacyl-[acyl-carrier-protein] synthase (n-C10:0) | H+ + Malonyl-[acyl-carrier protein] + Octanoyl-ACP (n-C8:0ACP) => 3-Oxodecanoyl-[acyl-carrier protein] + Acyl carrier protein + CO2 | cytosol | 2.3.1.86 | WP_026475966.1 or WP_026475971.1 | -
3OAR100: 3-oxoacyl-[acyl-carrier-protein] reductase (n-C10:0) | 3-Oxodecanoyl-[acyl-carrier protein] + H+ + NADPH <=> (R)-3-Hydroxydecanoyl-[acyl-carrier protein] + NADP+ | cytosol | 2.3.1.86 | WP_026475969.1 or WP_026478931.1 or WP_084281242.1 | -
3HAD100: 3-hydroxyacyl-[acyl-carrier-protein] dehydratase (n-C10:0) | (R)-3-Hydroxydecanoyl-[acyl-carrier protein] => H2O + Trans-Dec-2-enoyl-[acyl-carrier protein] | cytosol | 4.2.1.59 | - | -
EAR100x: Enoyl-[acyl-carrier-protein] reductase (NADH) (n-C10:0) | H+ + NADH + Trans-Dec-2-enoyl-[acyl-carrier protein] => Decanoyl-ACP (n-C10:0ACP) + NAD+ | cytosol | 2.3.1.- | WP_026475967.1 | -
3OAS120: 3-oxoacyl-[acyl-carrier-protein] synthase (n-C12:0) | Decanoyl-ACP (n-C10:0ACP) + H+ + Malonyl-[acyl-carrier protein] => 3-Oxododecanoyl-[acyl-carrier protein] + Acyl carrier protein + CO2 | cytosol | 2.3.1.86 | WP_026475966.1 or WP_026475971.1 | -
3OAR120: 3-oxoacyl-[acyl-carrier-protein] reductase (n-C12:0) | 3-Oxododecanoyl-[acyl-carrier protein] + H+ + NADPH <=> (R)-3-Hydroxydodecanoyl-[acyl-carrier protein] + NADP+ | cytosol | 2.3.1.86 | WP_026475969.1 or WP_026478931.1 or WP_084281242.1 | -
3HAD120: 3-hydroxyacyl-[acyl-carrier-protein] dehydratase (n-C12:0) | (R)-3-Hydroxydodecanoyl-[acyl-carrier protein] => H2O + Trans-Dodec-2-enoyl-[acyl-carrier protein] | cytosol | 4.2.1.59 | - | -
EAR120x: Enoyl-[acyl-carrier-protein] reductase (NADH) (n-C12:0) | H+ + NADH + Trans-Dodec-2-enoyl-[acyl-carrier protein] => Dodecanoyl-ACP (n-C12:0ACP) + NAD+ | cytosol | 2.3.1.- | WP_026475967.1 | -
3OAS140: 3-oxoacyl-[acyl-carrier-protein] synthase (n-C14:0) | Dodecanoyl-ACP (n-C12:0ACP) + H+ + Malonyl-[acyl-carrier protein] => 3-Oxotetradecanoyl-[acyl-carrier protein] + Acyl carrier protein + CO2 | cytosol | 2.3.1.86 | WP_026475966.1 or WP_026475971.1 | -
3OAR140: 3-oxoacyl-[acyl-carrier-protein] reductase (n-C14:0) | 3-Oxotetradecanoyl-[acyl-carrier protein] + H+ + NADPH <=> (R)-3-Hydroxytetradecanoyl-[acyl-carrier protein] + NADP+ | cytosol | 2.3.1.86 | WP_026475969.1 or WP_026478931.1 or WP_084281242.1 | -
3HAD140: 3-hydroxyacyl-[acyl-carrier-protein] dehydratase (n-C14:0) | (R)-3-Hydroxytetradecanoyl-[acyl-carrier protein] => H2O + Trans-Tetradec-2-enoyl-[acyl-carrier protein] | cytosol | 4.2.1.59 | - | -
EAR140x: Enoyl-[acyl-carrier-protein] reductase (NADH) (n-C14:0) | H+ + NADH + Trans-Tetradec-2-enoyl-[acyl-carrier protein] => Myristoyl-ACP (n-C14:0ACP) + NAD+ | cytosol | 2.3.1.- | WP_026475967.1 | -
3OAS160: 3-oxoacyl-[acyl-carrier-protein] synthase (n-C16:0) | H+ + Malonyl-[acyl-carrier protein] + Myristoyl-ACP (n-C14:0ACP) => 3-Oxohexadecanoyl-[acyl-carrier protein] + Acyl carrier protein + CO2 | cytosol | 2.3.1.86 | WP_026475966.1 or WP_026475971.1 | -
3OAR160: 3-oxoacyl-[acyl-carrier-protein] reductase (n-C16:0) | 3-Oxohexadecanoyl-[acyl-carrier protein] + H+ + NADPH <=> R-3-hydroxypalmitoyl-[acyl-carrier protein] + NADP+ | cytosol | 2.3.1.86 | WP_026475969.1 or WP_026478931.1 or WP_084281242.1 | -
3HAD160: 3-hydroxyacyl-[acyl-carrier-protein] dehydratase (n-C16:0) | R-3-hydroxypalmitoyl-[acyl-carrier protein] => H2O + Trans-Hexadec-2-enoyl-[acyl-carrier protein] | cytosol | 4.2.1.59 | - | -
EAR160x: Enoyl-[acyl-carrier-protein] reductase (NADH) (n-C16:0) | H+ + NADH + Trans-Hexadec-2-enoyl-[acyl-carrier protein] => NAD+ + Palmitoyl-ACP (n-C16:0ACP) | cytosol | 1.3.1.9 | WP_026475967.1 | -
3OAS180: 3-oxoacyl-[acyl-carrier-protein] synthase (n-C18:0) | H+ + Malonyl-[acyl-carrier protein] + Palmitoyl-ACP (n-C16:0ACP) => 3-Oxooctadecanoyl-[acyl-carrier protein] + Acyl carrier protein + CO2 | cytosol | 2.3.1.41 | WP_026475966.1 or WP_026475971.1 | -
3OAR180: 3-oxoacyl-[acyl-carrier-protein] reductase (n-C18:0) | 3-Oxooctadecanoyl-[acyl-carrier protein] + H+ + NADPH <=> (R)-3-Hydroxyoctadecanoyl-[acyl-carrier protein] + NADP+ | cytosol | 1.1.1.100 | WP_026475969.1 or WP_026478931.1 or WP_084281242.1 | -
3HAD180: 3-hydroxyacyl-[acyl-carrier-protein] dehydratase (n-C18:0) | (R)-3-Hydroxyoctadecanoyl-[acyl-carrier protein] => H2O + Trans-octadec-2-enoyl-[acyl-carrier protein] | cytosol | 4.2.1.61 | - | -
EAR180x: Enoyl-[acyl-carrier-protein] reductase (NADH) (n-C18:0) | H+ + NADH + Trans-octadec-2-enoyl-[acyl-carrier protein] => NAD+ + Octadecanoyl-ACP (n-C18:0ACP) | cytosol | 1.3.1.9 | WP_026475967.1 | -
AACPS1: Acyl-[acyl-carrier-protein] synthetase (n-C14:0) | Acyl carrier protein + ATP + Tetradecanoate (n-C14:0) => AMP + Myristoyl-ACP (n-C14:0ACP) + Diphosphate | cytosol | 6.2.1.20 | WP_026478492.1 | -
AACPS2: Acyl-[acyl-carrier-protein] synthetase  (n-C14:1) | Acyl carrier protein + ATP + Tetradecenoate (n-C14:1) => AMP + Diphosphate + Cis-tetradec-7-enoyl-[acyl-carrier protein] (n-C14:1) | cytosol | 6.2.1.20 | WP_026478492.1 | -
3OAS161: 3-oxoacyl-[acyl-carrier-protein] synthase (n-C16:1) | H+ + Malonyl-[acyl-carrier protein] + Cis-tetradec-7-enoyl-[acyl-carrier protein] (n-C14:1) => 3-oxo-cis-palm-9-eoyl-[acyl-carrier protein] + Acyl carrier protein + CO2 | cytosol | 2.3.1.41 | WP_026475966.1 or WP_026475971.1 | -
3OAR161: 3-oxoacyl-[acyl-carrier-protein] reductase (n-C16:1) | 3-oxo-cis-palm-9-eoyl-[acyl-carrier protein] + H+ + NADPH => (R)-3-hydroxy-cis-palm-9-eoyl-[acyl-carrier protein] + NADP+ | cytosol | 1.1.1.100 | WP_026475969.1 or WP_026478931.1 or WP_084281242.1 | -
3HAD161: 3-hydroxyacyl-[acyl-carrier-protein] dehydratase (n-C16:1) | (R)-3-hydroxy-cis-palm-9-eoyl-[acyl-carrier protein] => H2O + Trans-3-cis-9-palmitoleoyl-[acyl-carrier protein] | cytosol | 4.2.1.61 | - | -
EAR161x: Enoyl-[acyl-carrier-protein] reductase (NADH) (n-C16:1) | H+ + NADH + Trans-3-cis-9-palmitoleoyl-[acyl-carrier protein] => Cis-hexadec-9-enoyl-[acyl-carrier protein] (n-C16:1) + NAD+ | cytosol | 1.3.1.9 | WP_026475967.1 | -
3OAS181: 3-oxoacyl-[acyl-carrier-protein] synthase (n-C18:1) | H+ + Cis-hexadec-9-enoyl-[acyl-carrier protein] (n-C16:1) + Malonyl-[acyl-carrier protein] => 3-oxo-cis-vacc-11-enoyl-[acyl-carrier protein] + Acyl carrier protein + CO2 | cytosol | 2.3.1.179 | WP_026475966.1 or WP_026475971.1 | -
3OAR181: 3-oxoacyl-[acyl-carrier-protein] reductase (n-C18:1) | 3-oxo-cis-vacc-11-enoyl-[acyl-carrier protein] + H+ + NADPH => (R)-3-hydroxy-cis-vacc-11-enoyl-[acyl-carrier protein] + NADP+ | cytosol | 1.1.1.100 | WP_026475969.1 or WP_026478931.1 or WP_084281242.1 | -
3HAD181: 3-hydroxyacyl-[acyl-carrier-protein] dehydratase (n-C18:1) | (R)-3-hydroxy-cis-vacc-11-enoyl-[acyl-carrier protein] => H2O + Trans-3-cis-11-vacceoyl-[acyl-carrier protein] | cytosol | 4.2.1.61 | - | -
EAR181x: Enoyl-[acyl-carrier-protein] reductase (NADH) (n-C18:1) | H+ + NADH + Trans-3-cis-11-vacceoyl-[acyl-carrier protein] => NAD+ + Cis-octadec-11-enoyl-[acyl-carrier protein] (n-C18:1) | cytosol | 1.3.1.9 | WP_026475967.1 | -
AACPS3: Acyl-[acyl-carrier-protein] synthetase  (n-C16:0) | Acyl carrier protein + ATP + Hexadecanoate (n-C16:0) => AMP + Palmitoyl-ACP (n-C16:0ACP) + Diphosphate | cytosol | 6.2.1.20 | WP_026478492.1 | -
AACPS4: Acyl-[acyl-carrier-protein] synthetase  (n-C16:1) | Acyl carrier protein + ATP + Hexadecenoate (n-C16:1) => AMP + Cis-hexadec-9-enoyl-[acyl-carrier protein] (n-C16:1) + Diphosphate | cytosol | - | WP_026478492.1 | -
AACPS5: Acyl-[acyl-carrier-protein] synthetase  (n-C18:1) | Acyl carrier protein + ATP + Octadecenoate (n-C18:1) => AMP + Cis-octadec-11-enoyl-[acyl-carrier protein] (n-C18:1) + Diphosphate | cytosol | - | WP_026478492.1 | -
AACPS6: Acyl-[acyl-carrier-protein] synthetase  (n-C18:0) | Acyl carrier protein + ATP + Octadecanoate (n-C18:0) => AMP + Octadecanoyl-ACP (n-C18:0ACP) + Diphosphate | cytosol | 6.2.1.20 | WP_026478492.1 | -
AACPS7: Acyl-[acyl-carrier-protein] synthetase  (n-C12:0) | Acyl carrier protein + ATP + Dodecanoate (n-C12:0) => AMP + Dodecanoyl-ACP (n-C12:0ACP) + Diphosphate | cytosol | 6.2.1. | WP_026478492.1 | -
AACPS8: Acyl-[acyl-carrier-protein] synthetase  (n-C10:0) | Acyl carrier protein + ATP + Decanoate (n-C10:0) => AMP + Decanoyl-ACP (n-C10:0ACP) + Diphosphate | cytosol | 6.2.1.20 | WP_026478492.1 | -
FA100ACPHi: Fatty-acyl-ACP hydrolase | Decanoyl-ACP (n-C10:0ACP) + H2O => Acyl carrier protein + Decanoate (n-C10:0) + H+ | cytosol | 3.1.2.21 | - | -
AACPS9: Acyl-[acyl-carrier-protein] synthetase  (n-C8:0) | Acyl carrier protein + ATP + Octanoate (n-C8:0) => AMP + Octanoyl-ACP (n-C8:0ACP) + Diphosphate | cytosol | 6.2.1. | WP_026478492.1 | -
FA80ACPHi: Fatty-acyl-ACP hydrolase | H2O + Octanoyl-ACP (n-C8:0ACP) => Acyl carrier protein + H+ + Octanoate (n-C8:0) | cytosol | 3.1.2.21 | - | -
T2DECAI: Trans-2-decenoyl-ACP isomerase | Trans-Dec-2-enoyl-[acyl-carrier protein] <=> Cis-dec-3-enoyl-[acyl-carrier protein] (n-C10:1) | cytosol | - | - | -
3OAS121: 3-oxoacyl-[acyl-carrier-protein] synthase (n-C12:1) | Cis-dec-3-enoyl-[acyl-carrier protein] (n-C10:1) + H+ + Malonyl-[acyl-carrier protein] => 3-oxo-cis-dodec-5-enoyl-[acyl-carrier protein] + Acyl carrier protein + CO2 | cytosol | 2.3.1.41 | WP_026475966.1 or WP_026475971.1 | -
3OAR121: 3-oxoacyl-[acyl-carrier-protein] reductase (n-C12:1) | 3-oxo-cis-dodec-5-enoyl-[acyl-carrier protein] + H+ + NADPH => (R)-3-hydroxy-cis-dodec-5-enoyl-[acyl-carrier protein] + NADP+ | cytosol | 1.1.1.100 | WP_026475969.1 or WP_026478931.1 or WP_084281242.1 | -
3HAD121: 3-hydroxyacyl-[acyl-carrier-protein] dehydratase (n-C12:1) | (R)-3-hydroxy-cis-dodec-5-enoyl-[acyl-carrier protein] => H2O + Trans-3-cis-5-dodecenoyl-[acyl-carrier protein] | cytosol | 4.2.1.61 | - | -
EAR121x: Enoyl-[acyl-carrier-protein] reductase (NADH) (n-C12:1) | H+ + NADH + Trans-3-cis-5-dodecenoyl-[acyl-carrier protein] => Cis-dodec-5-enoyl-[acyl-carrier protein] (n-C12:1) + NAD+ | cytosol | 1.3.1.9 | WP_026475967.1 | -
3OAS141: 3-oxoacyl-[acyl-carrier-protein] synthase (n-C14:1) | Cis-dodec-5-enoyl-[acyl-carrier protein] (n-C12:1) + H+ + Malonyl-[acyl-carrier protein] => 3-oxo-cis-myristol-7-eoyl-[acyl-carrier protein] + Acyl carrier protein + CO2 | cytosol | 2.3.1.41 | WP_026475966.1 or WP_026475971.1 | -
3OAR141: 3-oxoacyl-[acyl-carrier-protein] reductase (n-C14:1) | 3-oxo-cis-myristol-7-eoyl-[acyl-carrier protein] + H+ + NADPH => (R)-3-hydroxy-cis-myristol-7-eoyl-[acyl-carrier protein] + NADP+ | cytosol | 1.1.1.100 | WP_026475969.1 or WP_026478931.1 or WP_084281242.1 | -
3HAD141: 3-hydroxyacyl-[acyl-carrier-protein] dehydratase (n-C14:1) | (R)-3-hydroxy-cis-myristol-7-eoyl-[acyl-carrier protein] => H2O + Trans-3-cis-7-myristoleoyl-[acyl-carrier protein] | cytosol | 4.2.1.61 | - | -
EAR141x: Enoyl-[acyl-carrier-protein] reductase (NADH) (n-C14:1) | H+ + NADH + Trans-3-cis-7-myristoleoyl-[acyl-carrier protein] => NAD+ + Cis-tetradec-7-enoyl-[acyl-carrier protein] (n-C14:1) | cytosol | 1.3.1.9 | WP_026475967.1 | -
ALAALAr: D-alanine-D-alanine ligase (reversible) | 2 D-Alanine + ATP <=> ADP + D-Alanyl-D-alanine + H+ + Phosphate | cytosol | 6.3.2.4 | WP_026476962.1 or WP_026477781.1 | -
UGMDDS: UDP-N-acetylmuramoyl-L-alanyl-D-glutamyl-meso-2,6-diaminopimeloyl-D-alanyl-D-alanine synthetase | D-Alanyl-D-alanine + ATP + UDP-N-acetylmuramoyl-L-alanyl-D-gamma-glutamyl-meso-2,6-diaminopimelate => ADP + H+ + Phosphate + UDP-N-acetylmuramoyl-L-alanyl-D-glutamyl-meso-2,6-diaminopimeloyl-D-alanyl-D-alanine | cytosol | 6.3.2.10 | WP_026476369.1 or WP_026477782.1 | -
PAPPT3: Phospho-N-acetylmuramoyl-pentapeptide-transferase (meso-2,6-diaminopimelate) | Undecaprenyl phosphate + UDP-N-acetylmuramoyl-L-alanyl-D-glutamyl-meso-2,6-diaminopimeloyl-D-alanyl-D-alanine => Undecaprenyl-diphospho-N-acetylmuramoyl-L-alanyl-D-glutamyl-meso-2,6-diaminopimeloyl-D-alanyl-D-alanine + UMP | cytosol | 2.7.8.13 | WP_026476370.1 | -
UAGPT3: UDP-N-acetylglucosamine-N-acetylmuramyl-(pentapeptide)pyrophosphoryl-undecaprenol N-acetylglucosamine transferase | UDP-N-acetyl-D-glucosamine + Undecaprenyl-diphospho-N-acetylmuramoyl-L-alanyl-D-glutamyl-meso-2,6-diaminopimeloyl-D-alanyl-D-alanine => H+ + Undecaprenyl-diphospho-N-acetylmuramoyl-(N-acetylglucosamine)-L-ala-D-glu-meso-2,6-diaminopimeloyl-D-ala-D-ala + UDP | cytosol | 2.4.1.227 | WP_026476373.1 | -
UAAGMDt: PBP substrate translocator | Undecaprenyl-diphospho-N-acetylmuramoyl-(N-acetylglucosamine)-L-ala-D-glu-meso-2,6-diaminopimeloyl-D-ala-D-ala [cytosol] <=> Undecaprenyl-diphospho-N-acetylmuramoyl-(N-acetylglucosamine)-L-ala-D-glu-meso-2,6-diaminopimeloyl-D-ala-D-ala [extracellular space] | several | - | WP_026476376.1 | -
MPTG2ex: Murein polymerizing transglycosylase 2 (three linked units) | Two linked disacharide pentapeptide murein units (uncrosslinked, middle of chain) + Undecaprenyl-diphospho-N-acetylmuramoyl-(N-acetylglucosamine)-L-ala-D-glu-meso-2,6-diaminopimeloyl-D-ala-D-ala => H+ + Three linked disacharide pentapeptide murein units (uncrosslinked, middle of chain) + Undecaprenyl diphosphate | extracellular space | - | WP_051569313.1 | -
MCTP2Aex: Murein crosslinking transpeptidase 1A:(A2pm->D-ala) (periplasm) | Three linked disacharide pentapeptide murein units (uncrosslinked, middle of chain) => 2 D-Alanine + Three disacharide linked murein units (pentapeptide crosslinked tetrapeptide (A2pm->D-ala) tetrapeptide corsslinked tetrapeptide (A2pm->D-ala)) (middle of chain) | extracellular space | - | WP_026475943.1 or WP_051569313.1 | -
MDDCP2ex: Murein D,D-carboxypeptidase (murein5px4px4p) (periplasm) | H2O + Three disacharide linked murein units (pentapeptide crosslinked tetrapeptide (A2pm->D-ala) tetrapeptide corsslinked tetrapeptide (A2pm->D-ala)) (middle of chain) => D-Alanine + Three disacharide linked murein units (tetrapeptide crosslinked tetrapeptide (A2pm->D-ala) & tetrapeptide corsslinked tetrapeptide (A2pm->D-ala)) (middle of chain) | extracellular space | 3.4.16.4 | WP_034327475.1 | -
UDCPDPex: Undecaprenyl-diphosphatase (periplasm) | H2O + Undecaprenyl diphosphate => H+ + Phosphate + Undecaprenyl phosphate | extracellular space | - | WP_026477554.1 | -
MPTGex: Murein polymerizing transglycosylase | 2 Undecaprenyl-diphospho-N-acetylmuramoyl-(N-acetylglucosamine)-L-ala-D-glu-meso-2,6-diaminopimeloyl-D-ala-D-ala => 2 H+ + Two linked disacharide pentapeptide murein units (uncrosslinked, middle of chain) + 2 Undecaprenyl diphosphate | extracellular space | - | WP_051569313.1 | -
MCTP1Aex: Murein crosslinking transpeptidase 1A:(A2pm->D-ala) (periplasm) | Two linked disacharide pentapeptide murein units (uncrosslinked, middle of chain) => D-Alanine + Two disacharide linked murein units, pentapeptide crosslinked tetrapeptide (A2pm->D-ala) (middle of chain) | extracellular space | - | WP_026475943.1 or WP_051569313.1 | -
MDDCP1ex: Murein D,D-carboxypeptidase (murein5px4p) (periplasm) | H2O + Two disacharide linked murein units, pentapeptide crosslinked tetrapeptide (A2pm->D-ala) (middle of chain) => D-Alanine + Two disacharide linked murein units, tetrapeptide corsslinked tetrapeptide (A2pm->D-ala) (middle of chain) | extracellular space | 3.4.16.4 | WP_034327475.1 | -
MCTP1Bex: Murein crosslinking transpeptidase 1B:(A2pm->A2pm) (periplasm) | Two linked disacharide pentapeptide murein units (uncrosslinked, middle of chain) => D-Alanyl-D-alanine + Two disacharide linked murein units, pentapeptide corsslinked tripeptide (A2pm->A2pm) (middle of chain) | extracellular space | - | WP_051569313.1 | -
MDDCP3ex: Murein D,D-carboxypeptidase (murein5p5p) (periplasm) | H2O + Two linked disacharide pentapeptide murein units (uncrosslinked, middle of chain) => D-Alanine + Two linked disacharide pentapeptide and tetrapeptide murein units (uncrosslinked, middle of chain) | extracellular space | 3.4.16.4 | WP_034327475.1 | -
MDDCP4ex: Murein D,D-carboxypeptidase (murein5p4p) (periplasm) | H2O + Two linked disacharide pentapeptide and tetrapeptide murein units (uncrosslinked, middle of chain) => D-Alanine + Two linked disacharide tetrapeptide murein units (uncrosslinked, middle of chain) | extracellular space | 3.4.16.4 | WP_034327475.1 | -
FACOAE180: Fatty-acid-CoA thioesterase (octadecanoate) | H2O + Stearoyl-CoA (n-C18:0CoA) => CoA + H+ + Octadecanoate (n-C18:0) | cytosol | 3.1.2.2 | - | -
FACOAE60: Fatty-acid-CoA thioesterase (hexanoate) | H2O + Hexanoyl-CoA (n-C6:0CoA) => CoA + H+ + Hexanoate (n-C6:0) | cytosol | - | - | -
FACOAL141t2pp: Fatty-acid-CoA ligase (tetradecenoate transport via vectoral Co-A coupling) | ATP [cytosol] + CoA [cytosol] + H+ [periplasm] + Tetradecenoate (n-C14:1) [periplasm] => AMP [cytosol] + H+ [cytosol] + Diphosphate [cytosol] + Tetradecenoyl-CoA (n-C14:1CoA) [cytosol] | several | - | - | -
FACOAE141: Fatty-acid-CoA thioesterase (tetradecenoate) | H2O + Tetradecenoyl-CoA (n-C14:1CoA) => CoA + H+ + Tetradecenoate (n-C14:1) | cytosol | - | - | -
FACOAL161t2pp: Fatty-acid-CoA ligase (hexadecenoate transport via vectoral Co-A coupling) | ATP [cytosol] + CoA [cytosol] + H+ [periplasm] + Hexadecenoate (n-C16:1) [periplasm] => AMP [cytosol] + H+ [cytosol] + Hexadecenoyl-CoA (n-C16:1CoA) [cytosol] + Diphosphate [cytosol] | several | - | - | -
G1PACT: Glucosamine-1-phosphate N-acetyltransferase | Acetyl-CoA + D-Glucosamine 1-phosphate => N-Acetyl-D-glucosamine 1-phosphate + CoA + H+ | cytosol | 2.3.1.157 | WP_026477286.1 | -
UAGDP: UDP-N-acetylglucosamine diphosphorylase | N-Acetyl-D-glucosamine 1-phosphate + H+ + UTP => Diphosphate + UDP-N-acetyl-D-glucosamine | cytosol | 2.7.7.23 | WP_026477286.1 | -
UAGCVT: UDP-N-acetylglucosamine 1-carboxyvinyltransferase | Phosphoenolpyruvate + UDP-N-acetyl-D-glucosamine => Phosphate + UDP-N-acetyl-3-O-(1-carboxyvinyl)-D-glucosamine | cytosol | 2.5.1.7 | WP_026476374.1 or WP_026476802.1 or WP_034328665.1 | -
UAPGR: UDP-N-acetylenolpyruvoylglucosamine reductase | H+ + NADPH + UDP-N-acetyl-3-O-(1-carboxyvinyl)-D-glucosamine => NADP+ + UDP-N-acetylmuramate | cytosol | 1.3.1.98 | WP_026476704.1 | -
UAMAS: UDP-N-acetylmuramoyl-L-alanine synthetase | L-Alanine + ATP + UDP-N-acetylmuramate => ADP + H+ + Phosphate + UDP-N-acetylmuramoyl-L-alanine | cytosol | 6.3.2.8 | WP_026477282.1 | -
UAMAGS: UDP-N-acetylmuramoyl-L-alanyl-D-glutamate synthetase | ATP + D-Glutamate + UDP-N-acetylmuramoyl-L-alanine => ADP + H+ + Phosphate + UDP-N-acetylmuramoyl-L-alanyl-D-glutamate | cytosol | 6.3.2.9 | WP_026476371.1 | -
UAAGDS: UDP-N-acetylmuramoyl-L-alanyl-D-glutamyl-meso-2,6-diaminopimelate synthetase | Meso-2,6-Diaminoheptanedioate + ATP + UDP-N-acetylmuramoyl-L-alanyl-D-glutamate => ADP + H+ + Phosphate + UDP-N-acetylmuramoyl-L-alanyl-D-gamma-glutamyl-meso-2,6-diaminopimelate | cytosol | 6.3.2.13 | WP_026476368.1 | -
G1PCTYT: Alpha-D-glucose cytidylyltransferase | CTP + D-Glucose 1-phosphate + H+ <=> Diphosphate + CDP-glucose | cytosol | 2.7.7.33 | - | -
CDPGLC46DH: CDP glucose 4 6 dehydratase | CDP-glucose => H2O + CDP-4-dehydro-6-deoxy-D-glucose | cytosol | 4.2.1.45 | - | -
CDP4D6DGLCRx: CDP 4 dehydro 6 deoxyglucose reductase | H+ + NADH + CDP-4-dehydro-6-deoxy-D-glucose => H2O + NAD+ + CDP-4-dehydro-3-6-dideoxy-D-glucose | cytosol | - | - | -
CDPABEQS: CDP abequose synthase | H+ + NADH + CDP-4-dehydro-3-6-dideoxy-D-glucose => NAD+ + CDP-abequose | cytosol | - | - | -
UDCPAT: Abequosyl transferase | CDP-abequose + Undecaprenyl diphosphate galactose-rhamnose-mannose => CDP + H+ + Undecaprenyl diphosphate galactose-rhamnose-mannose-abequose | cytosol | - | - | -
OACT: O-antigen Acetyl-Transferase | Acetyl-CoA + Undecaprenyl diphosphate galactose-rhamnose-mannose-abequose => CoA + Undecaprenyl diphosphate galactose-rhamnose-mannose-abequose-acetyl | cytosol | - | - | -
G1PTT: Glucose-1-phosphate thymidylyltransferase | DTTP + D-Glucose 1-phosphate + H+ => DTDPglucose + Diphosphate | cytosol | 2.7.7.24 | WP_026476566.1 | -
TDPGDH: DTDPglucose 4,6-dehydratase | DTDPglucose => DTDP-4-dehydro-6-deoxy-D-glucose + H2O | cytosol | 4.2.1.46 | WP_026476553.1 or WP_026476568.1 or WP_026478711.1 | -
TDPDRE: DTDP-4-dehydrorhamnose 3,5-epimerase | DTDP-4-dehydro-6-deoxy-D-glucose => DTDP-4-dehydro-6-deoxy-L-mannose | cytosol | 5.1.3.13 | WP_026476567.1 | -
TDPDRR: DTDP-4-dehydrorhamnose reductase | DTDP-4-dehydro-6-deoxy-L-mannose + H+ + NADPH => DTDP-L-rhamnose + NADP+ | cytosol | 1.1.1.133 | WP_084280789.1 | -
UDCPRT: Rhamnosyl transferase | DTDP-L-rhamnose + Undecaprenyl diphosphate galactose => DTDP + H+ + Undecaprenyl diphosphate galactose-rhamnose | cytosol | - | - | -
UDCPMT: Mannosyl transferase | GDP-D-mannose + Undecaprenyl diphosphate galactose-rhamnose => GDP + H+ + Undecaprenyl diphosphate galactose-rhamnose-mannose | cytosol | - | - | -
GALUi: UTP-glucose-1-phosphate uridylyltransferase (irreversible) | D-Glucose 1-phosphate + H+ + UTP => Diphosphate + UDPglucose | cytosol | 2.7.7.9 | - | -
UDPGD: UDPglucose 6-dehydrogenase | H2O + 2 NAD+ + UDPglucose => 3 H+ + 2 NADH + UDP-D-glucuronate | cytosol | 1.1.1.22 | WP_026478009.1 | -
GF6PTA: Glutamine-fructose-6-phosphate transaminase | D-Fructose 6-phosphate + L-Glutamine => D-Glucosamine 6-phosphate + L-Glutamate | cytosol | 2.6.1.16 | WP_026476494.1 | -
PGAMT: Phosphoglucosamine mutase | D-Glucosamine 1-phosphate <=> D-Glucosamine 6-phosphate | cytosol | 5.4.2.10 | WP_026476493.1 | -
GLUR: Glutamate racemase | D-Glutamate <=> L-Glutamate | cytosol | 5.1.1.3 | WP_051569206.1 | -
MDDCP5ex: Murein D,D-carboxypeptidase (murein5p3p) (periplasm) | H2O + Two linked disacharide pentapeptide and tripeptide murein units (uncrosslinked, middle of chain) => D-Alanine + Two linked disacharide tetrapeptide and tripeptide murein units (uncrosslinked, middle of chain) | extracellular space | 3.4.16.4 | WP_034327475.1 | -
UDCPDP: Undecaprenyl-diphosphatase | H2O + Undecaprenyl diphosphate => H+ + Phosphate + Undecaprenyl phosphate | cytosol | - | WP_026477554.1 | -
UDCPGT: Undecaprenol-phosphate galactosephosphotransferase | 2 H+ + Undecaprenyl phosphate + UDPgalactose => UMP + Undecaprenyl diphosphate galactose | cytosol | - | - | -